AGORA 1.03 Enterococcus cecorum DSM 20682 = ATCC 43198: Valine, leucine, and isoleucine metabolism
Organism: Enterococcus cecorum DSM 20682 = ATCC 43198
23 reactions and 17 genes.

- (R)-2,3-Dihydroxy-3-methylbutanoate → 3-methyl-2-oxobutanoate + H2O in the cytosol. dihydroxy-acid dehydratase (2,3-dihydroxy-3-methylbutanoate) (EC 4.2.1.9), encoded by 1121864.3.peg.804.
- 3-Carboxy-3-hydroxy-4-methylpentanoate + CoA + H+ ⇌ 3-methyl-2-oxobutanoate + Acetyl-CoA + H2O in the cytosol. 3-methyl-2-oxobutanoate synthase, encoded by 1121864.3.peg.88.
- 3-methyl-2-oxobutanoate + CoA + NAD+ → CO2 + isobutyryl-CoA(4-) + NADH in the cytosol. 2-oxoisovalerate dehydrogenase (acylating; 3-methyl-2-oxobutanoate) (EC 1.2.1.25), no gene assigned.
- 2-Oxoglutarate + L-valine ⇌ 3-methyl-2-oxobutanoate + L-glutamate(1-) in the cytosol. Valine Transaminase (EC 2.6.1.42, 2.6.1.6), encoded by 1121864.3.peg.1347.
- 2-Oxoglutarate + L-isoleucine ⇌ 3-methyl-2-oxopentanoate + L-glutamate(1-) in the cytosol. Isoleucine Transaminase (EC 2.6.1.42), encoded by 1121864.3.peg.1347.
- 3-methyl-2-oxopentanoate + CoA + NAD+ → 2-methylbutanoyl-CoA(4-) + CO2 + NADH in the cytosol. 2-oxoisovalerate dehydrogenase (acylating; 3-methyl-2-oxopentanoate) (EC 1.2.1, 1.2.1.25), encoded by unknown gene.
- 2-Oxoglutarate + L-leucine ⇌ 4-methyl-2-oxopentanoate + L-glutamate(1-) in the cytosol. Leucine Transaminase (EC 2.6.1.42, 2.6.1.6, 2.6.1.67), encoded by 1121864.4.peg.1455.
- 4-methyl-2-oxopentanoate + CoA + NAD+ ⇌ CO2 + Isovaleryl-CoA + NADH in the cytosol. 2-oxoisovalerate dehydrogenase (acylating; 4-methyl-2-oxopentaoate) (EC 1.2.1, 1.2.1.25), encoded by unknown gene.
- 3-Carboxy-2-hydroxy-4-methylpentanoate + NAD+ ⇌ 3-Carboxy-4-methyl-2-oxopentanoate + H+ + NADH in the cytosol. 3-isopropylmalate dehydrogenase (EC 1.1.1.85), encoded by 1121864.3.peg.89.
- 3-Carboxy-4-methyl-2-oxopentanoate + H+ → 4-methyl-2-oxopentanoate + CO2 in the cytosol. 2-Oxo-4-methyl-3-carboxypentanoate decarboxylation (EC 1.1.1.85), encoded by g.29600.CDS.547.
- 3-Carboxy-2-hydroxy-4-methylpentanoate ⇌ 2-Isopropylmaleate + H2O in the cytosol. 3-isopropylmalate dehydratase (EC 4.2.1.33), encoded by 1121864.3.peg.90 or 1121864.3.peg.91.
- 2-Isopropylmaleate + H2O ⇌ 3-Carboxy-3-hydroxy-4-methylpentanoate in the cytosol. 2-isopropylmalate hydratase (EC 4.2.1.33), encoded by g.29600.CDS.569 or g.29600.CDS.683 or (g.29600.CDS.569 and g.29600.CDS.683).
- (R)-2,3-Dihydroxy-3-methylbutanoate + NADP+ ⇌ (S)-2-Acetolactate + H+ + NADPH in the cytosol. ketol-acid reductoisomerase (2,3-dihydroxy-3-methylbutanoate) (EC 1.1.1.383, 1.1.1.86), encoded by 1121864.3.peg.807.
- (S)-2-Acetolactate + Thiamine diphosphate ⇌ Hydroxy ethyl Thiamin diphosphate + pyruvate in the cytosol. 2-Acetolactate pyruvate-lyase (carboxylating) (EC 2.2.1.6), encoded by 1121864.3.peg.1701 or 1121864.3.peg.805 or 1121864.3.peg.806.
- 2-Oxobutanoate + Hydroxy ethyl Thiamin diphosphate ⇌ (S)-2-Aceto-2-hydroxybutanoate + Thiamine diphosphate in the cytosol. (S)-2-Aceto-2-hydroxybutanoate pyruvate-lyase (carboxylating), encoded by 1121864.3.peg.1701 or 1121864.3.peg.805 or 1121864.3.peg.806.
- (S)-2-Aceto-2-hydroxybutanoate ⇌ (R)-3-Hydroxy-3-methyl-2-oxopentanoate in the cytosol. (S)-2-Aceto-2-hydroxybutanoate isomerase, encoded by g.29600.CDS.2081 or g.29600.CDS.2081.
- (R)-2,3-Dihydroxy-3-methylpentanoate + NADP+ ⇌ (R)-3-Hydroxy-3-methyl-2-oxopentanoate + H+ + NADPH in the cytosol. (R)-2,3-Dihydroxy-3-methylpentanoate:NADP+ oxidoreductase, encoded by g.29600.CDS.2081 or g.29600.CDS.2081.
- (S)-2-Aceto-2-hydroxybutanoate + H+ + NADPH ⇌ (R)-2,3-Dihydroxy-3-methylpentanoate + NADP+ in the cytosol. ketol-acid reductoisomerase (2-Acetolactate) (EC 1.1.1.86), encoded by 1121864.3.peg.807.
- (R)-2,3-Dihydroxy-3-methylpentanoate → 3-methyl-2-oxopentanoate + H2O in the cytosol. Dihydroxy-acid dehydratase (2,3-dihydroxy-3-methylpentanoate) (EC 4.2.1.9), encoded by 1121864.3.peg.804.
- H+ + pyruvate + Thiamine diphosphate → CO2 + Hydroxy ethyl Thiamin diphosphate in the cytosol. pyruvatethiamin diphosphate acetaldehydetransferase, encoded by 1121864.3.peg.1701 or 1121864.3.peg.805 or 1121864.3.peg.806.
- S-Acetyldihydrolipoamide + Thiamine diphosphate → Hydroxy ethyl Thiamin diphosphate + lipoamide in the cytosol. Lipoamide synthase, encoded by g.29600.CDS.1945 and g.29600.CDS.1809.
- (S)-2-Acetolactate ⇌ 2-Oxo-3-hydroxyisovalerate in the cytosol. (S)-2-Acetolactate isomerase, encoded by g.29600.CDS.2081.
- (R)-2,3-Dihydroxy-3-methylbutanoate + NADP+ ⇌ 2-Oxo-3-hydroxyisovalerate + H+ + NADPH in the cytosol. ketol-acid reductoisomerase (2,3-dihydroxy-3-methylbutanoate), encoded by 1121864.3.peg.807.

Genes: g.29600.CDS.2081, 1121864.3.peg.88, 1121864.3.peg.1701, 1121864.3.peg.805, 1121864.3.peg.806, 1121864.3.peg.804, 1121864.3.peg.1347, 1121864.3.peg.89, 1121864.3.peg.90, 1121864.3.peg.91, g.29600.CDS.569, g.29600.CDS.683, 1121864.3.peg.807, 1121864.4.peg.1455, g.29600.CDS.1945, g.29600.CDS.1809, g.29600.CDS.547